Exchange/demand reaction in Bacillus wiedmannii BAG2X1 2
Subsystem of AGORA2 Bacillus wiedmannii BAG2X1 2, a genome-scale metabolic model of Bacillus wiedmannii BAG2X1 2, version 2.01. It holds 193 reactions and 120 genes.

- ATP + H2O -> ADP + H+ + phosphate in the cytosol. Demand for ATP, Cytosolic, no gene assigned.
- -> DNA replication in the cytosol. DNA replication, encoded by Bacillus_wiedmannii_BAG2X1_2__.RAST.CDS.71 and Bacillus_wiedmannii_BAG2X1_2__.RAST.CDS.981 and Bacillus_wiedmannii_BAG2X1_2__.RAST.CDS.1008 and (Bacillus_wiedmannii_BAG2X1_2__.RAST.CDS.3109 or Bacillus_wiedmannii_BAG2X1_2__.RAST.CDS.75) and Bacillus_wiedmannii_BAG2X1_2__.RAST.CDS.1262 and (Bacillus_wiedmannii_BAG2X1_2__.RAST.CDS.76 or Bacillus_wiedmannii_BAG2X1_2__.RAST.CDS.3054) and unknown gene and Bacillus_wiedmannii_BAG2X1_2__.RAST.CDS.47 and (Bacillus_wiedmannii_BAG2X1_2__.RAST.CDS.3691 or Bacillus_wiedmannii_BAG2X1_2__.RAST.CDS.92) and Bacillus_wiedmannii_BAG2X1_2__.RAST.CDS.57 and Bacillus_wiedmannii_BAG2X1_2__.RAST.CDS.1537 and Bacillus_wiedmannii_BAG2X1_2__.RAST.CDS.1291 and Bacillus_wiedmannii_BAG2X1_2__.RAST.CDS.5568 and Bacillus_wiedmannii_BAG2X1_2__.RAST.CDS.5567 and Bacillus_wiedmannii_BAG2X1_2__.RAST.CDS.1770 and Bacillus_wiedmannii_BAG2X1_2__.RAST.CDS.72 and unknown gene and (Bacillus_wiedmannii_BAG2X1_2__.RAST.CDS.3520 or Bacillus_wiedmannii_BAG2X1_2__.RAST.CDS.4411 or Bacillus_wiedmannii_BAG2X1_2__.RAST.CDS.1904) and Bacillus_wiedmannii_BAG2X1_2__.RAST.CDS.2095 and Bacillus_wiedmannii_BAG2X1_2__.RAST.CDS.2096 and Bacillus_wiedmannii_BAG2X1_2__.RAST.CDS.1735 and Bacillus_wiedmannii_BAG2X1_2__.RAST.CDS.1538 and Bacillus_wiedmannii_BAG2X1_2__.RAST.CDS.1755.
- -> Protein biosynthesis in the cytosol. Protein biosynthesis, encoded by Bacillus_wiedmannii_BAG2X1_2__.RAST.CDS.926 and Bacillus_wiedmannii_BAG2X1_2__.RAST.CDS.5552 and Bacillus_wiedmannii_BAG2X1_2__.RAST.CDS.831 and Bacillus_wiedmannii_BAG2X1_2__.RAST.CDS.1198 and Bacillus_wiedmannii_BAG2X1_2__.RAST.CDS.1012 and Bacillus_wiedmannii_BAG2X1_2__.RAST.CDS.5765 and Bacillus_wiedmannii_BAG2X1_2__.RAST.CDS.5739 and (Bacillus_wiedmannii_BAG2X1_2__.RAST.CDS.2326 or Bacillus_wiedmannii_BAG2X1_2__.RAST.CDS.4731) and Bacillus_wiedmannii_BAG2X1_2__.RAST.CDS.40 and Bacillus_wiedmannii_BAG2X1_2__.RAST.CDS.1276 and Bacillus_wiedmannii_BAG2X1_2__.RAST.CDS.1 and Bacillus_wiedmannii_BAG2X1_2__.RAST.CDS.5731 and Bacillus_wiedmannii_BAG2X1_2__.RAST.CDS.96 and Bacillus_wiedmannii_BAG2X1_2__.RAST.CDS.5717 and Bacillus_wiedmannii_BAG2X1_2__.RAST.CDS.1027 and Bacillus_wiedmannii_BAG2X1_2__.RAST.CDS.5754 and Bacillus_wiedmannii_BAG2X1_2__.RAST.CDS.1013 and Bacillus_wiedmannii_BAG2X1_2__.RAST.CDS.1145 and unknown gene and Bacillus_wiedmannii_BAG2X1_2__.RAST.CDS.236 and Bacillus_wiedmannii_BAG2X1_2__.RAST.CDS.1759 and Bacillus_wiedmannii_BAG2X1_2__.RAST.CDS.1124 and Bacillus_wiedmannii_BAG2X1_2__.RAST.CDS.5734 and Bacillus_wiedmannii_BAG2X1_2__.RAST.CDS.5710 and Bacillus_wiedmannii_BAG2X1_2__.RAST.CDS.5738 and Bacillus_wiedmannii_BAG2X1_2__.RAST.CDS.5747 and Bacillus_wiedmannii_BAG2X1_2__.RAST.CDS.93 and Bacillus_wiedmannii_BAG2X1_2__.RAST.CDS.91 and Bacillus_wiedmannii_BAG2X1_2__.RAST.CDS.15 and Bacillus_wiedmannii_BAG2X1_2__.RAST.CDS.5737 and Bacillus_wiedmannii_BAG2X1_2__.RAST.CDS.5763 and Bacillus_wiedmannii_BAG2X1_2__.RAST.CDS.5709 and Bacillus_wiedmannii_BAG2X1_2__.RAST.CDS.5729 and Bacillus_wiedmannii_BAG2X1_2__.RAST.CDS.5724 and Bacillus_wiedmannii_BAG2X1_2__.RAST.CDS.5742 and (Bacillus_wiedmannii_BAG2X1_2__.RAST.CDS.1707 or Bacillus_wiedmannii_BAG2X1_2__.RAST.CDS.3681) and Bacillus_wiedmannii_BAG2X1_2__.RAST.CDS.5743 and Bacillus_wiedmannii_BAG2X1_2__.RAST.CDS.5727 and Bacillus_wiedmannii_BAG2X1_2__.RAST.CDS.5736 and Bacillus_wiedmannii_BAG2X1_2__.RAST.CDS.1026 and Bacillus_wiedmannii_BAG2X1_2__.RAST.CDS.5741 and Bacillus_wiedmannii_BAG2X1_2__.RAST.CDS.1143 and Bacillus_wiedmannii_BAG2X1_2__.RAST.CDS.77 and Bacillus_wiedmannii_BAG2X1_2__.RAST.CDS.1183 and Bacillus_wiedmannii_BAG2X1_2__.RAST.CDS.5725 and Bacillus_wiedmannii_BAG2X1_2__.RAST.CDS.5748 and Bacillus_wiedmannii_BAG2X1_2__.RAST.CDS.5551 and Bacillus_wiedmannii_BAG2X1_2__.RAST.CDS.5740 and (Bacillus_wiedmannii_BAG2X1_2__.RAST.CDS.1184 or Bacillus_wiedmannii_BAG2X1_2__.RAST.CDS.3675) and Bacillus_wiedmannii_BAG2X1_2__.RAST.CDS.1679 and Bacillus_wiedmannii_BAG2X1_2__.RAST.CDS.1263 and Bacillus_wiedmannii_BAG2X1_2__.RAST.CDS.5719 and (Bacillus_wiedmannii_BAG2X1_2__.RAST.CDS.1010 or Bacillus_wiedmannii_BAG2X1_2__.RAST.CDS.3511) and Bacillus_wiedmannii_BAG2X1_2__.RAST.CDS.5753 and (Bacillus_wiedmannii_BAG2X1_2__.RAST.CDS.3686 or Bacillus_wiedmannii_BAG2X1_2__.RAST.CDS.201) and Bacillus_wiedmannii_BAG2X1_2__.RAST.CDS.5718 and Bacillus_wiedmannii_BAG2X1_2__.RAST.CDS.5726 and Bacillus_wiedmannii_BAG2X1_2__.RAST.CDS.1745 and Bacillus_wiedmannii_BAG2X1_2__.RAST.CDS.5732 and Bacillus_wiedmannii_BAG2X1_2__.RAST.CDS.5715 and Bacillus_wiedmannii_BAG2X1_2__.RAST.CDS.1763 and Bacillus_wiedmannii_BAG2X1_2__.RAST.CDS.1776 and Bacillus_wiedmannii_BAG2X1_2__.RAST.CDS.5744 and Bacillus_wiedmannii_BAG2X1_2__.RAST.CDS.5553 and Bacillus_wiedmannii_BAG2X1_2__.RAST.CDS.1025 and Bacillus_wiedmannii_BAG2X1_2__.RAST.CDS.5730 and (Bacillus_wiedmannii_BAG2X1_2__.RAST.CDS.1318 or Bacillus_wiedmannii_BAG2X1_2__.RAST.CDS.1243) and Bacillus_wiedmannii_BAG2X1_2__.RAST.CDS.63 and (Bacillus_wiedmannii_BAG2X1_2__.RAST.CDS.1737 or Bacillus_wiedmannii_BAG2X1_2__.RAST.CDS.2520) and Bacillus_wiedmannii_BAG2X1_2__.RAST.CDS.5755 and Bacillus_wiedmannii_BAG2X1_2__.RAST.CDS.5735 and unknown gene and (Bacillus_wiedmannii_BAG2X1_2__.RAST.CDS.497 or Bacillus_wiedmannii_BAG2X1_2__.RAST.CDS.918) and Bacillus_wiedmannii_BAG2X1_2__.RAST.CDS.1795 and Bacillus_wiedmannii_BAG2X1_2__.RAST.CDS.5728 and unknown gene and Bacillus_wiedmannii_BAG2X1_2__.RAST.CDS.5733.
- -> RNA transcription in the cytosol. RNA transcription, encoded by Bacillus_wiedmannii_BAG2X1_2__.RAST.CDS.5750 and Bacillus_wiedmannii_BAG2X1_2__.RAST.CDS.1762 and unknown gene and Bacillus_wiedmannii_BAG2X1_2__.RAST.CDS.99 and Bacillus_wiedmannii_BAG2X1_2__.RAST.CDS.1754 and (Bacillus_wiedmannii_BAG2X1_2__.RAST.CDS.100 or Bacillus_wiedmannii_BAG2X1_2__.RAST.CDS.3671) and Bacillus_wiedmannii_BAG2X1_2__.RAST.CDS.4385 and Bacillus_wiedmannii_BAG2X1_2__.RAST.CDS.5716 and Bacillus_wiedmannii_BAG2X1_2__.RAST.CDS.78 and Bacillus_wiedmannii_BAG2X1_2__.RAST.CDS.1292 and Bacillus_wiedmannii_BAG2X1_2__.RAST.CDS.1787 and unknown gene and Bacillus_wiedmannii_BAG2X1_2__.RAST.CDS.5751.
Boundary reactions, cytosol, leaves the system: 2-(Hydroxymethyl)phenol; 4-Hydroxy-benzyl alcohol; 5-deoxyribose; 5-Methylthio-D-ribose; S-Adenosyl-4-methylthio-2-oxobutanoate; Hydroquinone; Sodium; Biotin; 5-Deoxyadenosine; teichuronic acid (GlcA + GalNac, 45 repeating unit); [ThiS protein].
Boundary reactions, cytosol, both ways: 4,5-dihydroxy-2,3-pentanedione; Produced biomass; Peptidoglycan polymer (n-1 subunits); Sulfur; Thiocarboxy-[ThiS protein].
Boundary reactions, extracellular space, both ways: 2-Hydroxyphenylacetate; 2-Oxobutanoate; 4-Aminobutanoate; 4-hydroxyphenylacetate; 5-Aminosalicylic Acid (Mesalamine); 5-Fluorouracil; 7-Aminoclonazepam; L-cysteate(1-); Tyr-194 of apo-glycogenin protein (primer for glycogen synthesis); Acetate; N-Acetyl-5-Aminosalicylic Acid; Acetoacetate; Acetaldehyde; N-acetyl-D-glucosamine; N-Acetylisoniazid; (R)-Acetoin; Adenosine; Adenosylcobalamin; D-alanine; L-alanine; L-alanyl-L-aspartate; L-alanyl-L-glutamine; L-alanyl-L-glutamate; L-alanylglycine; L-alanyl-L-histidine; L-alanyl-L-leucine; L-alanyl-L-threonine; 7-Amino Nitrozepam; Arbutin; L-arginine; Arsenobetaine; L-asparagine; arsenite; arsenate; L-aspartate; (R)-3-hydroxybutyrate; Biotin; Butyrate; butanesulfonate; benzoate; Benzamide; calcium(2+); Cadmium; cellobiose; L-cysteinylglycine; Chloramphenicol; Choline; Citrate; Chloride; Carbon dioxide; Co2+; crotonobetaine; Cu2+; L-cysteine; Clonazepam; Dextrin; Gemcitabine; 2,2-Difluorodeoxyuridine; 2-deoxy-D-ribose; ethanesulfonate; Ethanol; 5-Fluorocytosine; Fe2+; Fe3+; Ferrichrome; Folate; Formate; D-Fructose; galactitol; D-Glucosamine; gamma-butyrobetaine; glycolaldehyde; D-glucose; D-gluconate; L-glutamine; L-glutamate; Glycine; Glycyl-L-asparagine; Glycyl-L-aspartate; glycine betaine; Glycerol; Glycerol 3-phosphate; Gly-Cys; Glycyl-L-glutamine; Glycyl-L-glutamate; glycogen, structure 2 (glycogenin-1,6-{7[1,4-Glc], 4[1,4-Glc]}); glycogen, structure 4 (glycogenin-1,6-{2[1,4-Glc], [1,4-Glc]}); glycogen, structure 5 (glycogenin-2[1,4-Glc]); Glycylleucine; Glycyl-L-methionine; Glycylphenylalanine; Glycylproline; Glycyl-L-tyrosine; proton; Water; Hydrogen sulfide; hexanesulfonate; Hg2+; L-histidine; Hypoxanthine; L-isoleucine; Isethionic acid; Isoniazid; potassium; L-lactate; L-leucine; L-lysine; Maltose; Maltohexaose; maltotriose; D-Mannose; methanol; D-Methionine; L-methionine; L-methionyl-L-alanine; L-methionine-R-sulfoxide; L-Methionine Sulfoxide; magnesium; Mn2+; D-Mannitol; Molybdate; 3-(n-Morpholino)Propanesulfonic Acid; Menaquinone 7; Menaquinone 8; methanesulfonate; Sodium; Nicotinate; Nitrosochloramphenicol; Ammonium; Nitrite; Nitrate; Nitrazepam, Benzalin, Neozepam; O2; octadecanoate (n-C18:0); Ornithine; Orotate; oxalate(2-); Lead; L-phenylalanine; Protoheme; hydrogenphosphate; Pimelate; (R)-Pantothenate; Diphosphate; L-proline; Putrescine; Pyruvate; R406; R788 (Fostamatinib); D-ribose.
Boundary reactions, extracellular space, both ways: Riboflavin; Salicin; D-glucitol; D-serine; L-serine; sulfate; Spermidine; starch, structure 1 (1,6-{7[1,4-Glc], 4[1,4-Glc]}); starch, structure 2 (1,6-{2[1,4-Glc], [1,4-Glc]}); Succinate; Sucrose; sulfoacetate; Taurine; Thiamin; L-threonine; Trehalose; L-tryptophan; L-tyrosine; uracil; Urea; L-valine; Xanthine; Zinc.

Genes: Bacillus_wiedmannii_BAG2X1_2__.RAST.CDS.71, Bacillus_wiedmannii_BAG2X1_2__.RAST.CDS.981, Bacillus_wiedmannii_BAG2X1_2__.RAST.CDS.1008, Bacillus_wiedmannii_BAG2X1_2__.RAST.CDS.3109, Bacillus_wiedmannii_BAG2X1_2__.RAST.CDS.75, Bacillus_wiedmannii_BAG2X1_2__.RAST.CDS.1262, Bacillus_wiedmannii_BAG2X1_2__.RAST.CDS.76, Bacillus_wiedmannii_BAG2X1_2__.RAST.CDS.3054, Bacillus_wiedmannii_BAG2X1_2__.RAST.CDS.47, Bacillus_wiedmannii_BAG2X1_2__.RAST.CDS.3691, Bacillus_wiedmannii_BAG2X1_2__.RAST.CDS.92, Bacillus_wiedmannii_BAG2X1_2__.RAST.CDS.57, Bacillus_wiedmannii_BAG2X1_2__.RAST.CDS.1537, Bacillus_wiedmannii_BAG2X1_2__.RAST.CDS.1291, Bacillus_wiedmannii_BAG2X1_2__.RAST.CDS.5568, Bacillus_wiedmannii_BAG2X1_2__.RAST.CDS.5567, Bacillus_wiedmannii_BAG2X1_2__.RAST.CDS.1770, Bacillus_wiedmannii_BAG2X1_2__.RAST.CDS.72, Bacillus_wiedmannii_BAG2X1_2__.RAST.CDS.3520, Bacillus_wiedmannii_BAG2X1_2__.RAST.CDS.4411, Bacillus_wiedmannii_BAG2X1_2__.RAST.CDS.1904, Bacillus_wiedmannii_BAG2X1_2__.RAST.CDS.2095, Bacillus_wiedmannii_BAG2X1_2__.RAST.CDS.2096, Bacillus_wiedmannii_BAG2X1_2__.RAST.CDS.1735, Bacillus_wiedmannii_BAG2X1_2__.RAST.CDS.1538, Bacillus_wiedmannii_BAG2X1_2__.RAST.CDS.1755, Bacillus_wiedmannii_BAG2X1_2__.RAST.CDS.926, Bacillus_wiedmannii_BAG2X1_2__.RAST.CDS.5552, Bacillus_wiedmannii_BAG2X1_2__.RAST.CDS.831, Bacillus_wiedmannii_BAG2X1_2__.RAST.CDS.1198, Bacillus_wiedmannii_BAG2X1_2__.RAST.CDS.1012, Bacillus_wiedmannii_BAG2X1_2__.RAST.CDS.5765, Bacillus_wiedmannii_BAG2X1_2__.RAST.CDS.5739, Bacillus_wiedmannii_BAG2X1_2__.RAST.CDS.2326, Bacillus_wiedmannii_BAG2X1_2__.RAST.CDS.4731, Bacillus_wiedmannii_BAG2X1_2__.RAST.CDS.40, Bacillus_wiedmannii_BAG2X1_2__.RAST.CDS.1276, Bacillus_wiedmannii_BAG2X1_2__.RAST.CDS.1, Bacillus_wiedmannii_BAG2X1_2__.RAST.CDS.5731, Bacillus_wiedmannii_BAG2X1_2__.RAST.CDS.96, Bacillus_wiedmannii_BAG2X1_2__.RAST.CDS.5717, Bacillus_wiedmannii_BAG2X1_2__.RAST.CDS.1027, Bacillus_wiedmannii_BAG2X1_2__.RAST.CDS.5754, Bacillus_wiedmannii_BAG2X1_2__.RAST.CDS.1013, Bacillus_wiedmannii_BAG2X1_2__.RAST.CDS.1145, Bacillus_wiedmannii_BAG2X1_2__.RAST.CDS.236, Bacillus_wiedmannii_BAG2X1_2__.RAST.CDS.1759, Bacillus_wiedmannii_BAG2X1_2__.RAST.CDS.1124, Bacillus_wiedmannii_BAG2X1_2__.RAST.CDS.5734, Bacillus_wiedmannii_BAG2X1_2__.RAST.CDS.5710, Bacillus_wiedmannii_BAG2X1_2__.RAST.CDS.5738, Bacillus_wiedmannii_BAG2X1_2__.RAST.CDS.5747, Bacillus_wiedmannii_BAG2X1_2__.RAST.CDS.93, Bacillus_wiedmannii_BAG2X1_2__.RAST.CDS.91, Bacillus_wiedmannii_BAG2X1_2__.RAST.CDS.15, Bacillus_wiedmannii_BAG2X1_2__.RAST.CDS.5737, Bacillus_wiedmannii_BAG2X1_2__.RAST.CDS.5763, Bacillus_wiedmannii_BAG2X1_2__.RAST.CDS.5709, Bacillus_wiedmannii_BAG2X1_2__.RAST.CDS.5729, Bacillus_wiedmannii_BAG2X1_2__.RAST.CDS.5724, Bacillus_wiedmannii_BAG2X1_2__.RAST.CDS.5742, Bacillus_wiedmannii_BAG2X1_2__.RAST.CDS.1707, Bacillus_wiedmannii_BAG2X1_2__.RAST.CDS.3681, Bacillus_wiedmannii_BAG2X1_2__.RAST.CDS.5743, Bacillus_wiedmannii_BAG2X1_2__.RAST.CDS.5727, Bacillus_wiedmannii_BAG2X1_2__.RAST.CDS.5736, Bacillus_wiedmannii_BAG2X1_2__.RAST.CDS.1026, Bacillus_wiedmannii_BAG2X1_2__.RAST.CDS.5741, Bacillus_wiedmannii_BAG2X1_2__.RAST.CDS.1143, Bacillus_wiedmannii_BAG2X1_2__.RAST.CDS.77, Bacillus_wiedmannii_BAG2X1_2__.RAST.CDS.1183, Bacillus_wiedmannii_BAG2X1_2__.RAST.CDS.5725, Bacillus_wiedmannii_BAG2X1_2__.RAST.CDS.5748, Bacillus_wiedmannii_BAG2X1_2__.RAST.CDS.5551, Bacillus_wiedmannii_BAG2X1_2__.RAST.CDS.5740, Bacillus_wiedmannii_BAG2X1_2__.RAST.CDS.1184, Bacillus_wiedmannii_BAG2X1_2__.RAST.CDS.3675, Bacillus_wiedmannii_BAG2X1_2__.RAST.CDS.1679, Bacillus_wiedmannii_BAG2X1_2__.RAST.CDS.1263, Bacillus_wiedmannii_BAG2X1_2__.RAST.CDS.5719, Bacillus_wiedmannii_BAG2X1_2__.RAST.CDS.1010, Bacillus_wiedmannii_BAG2X1_2__.RAST.CDS.3511, Bacillus_wiedmannii_BAG2X1_2__.RAST.CDS.5753, Bacillus_wiedmannii_BAG2X1_2__.RAST.CDS.3686, Bacillus_wiedmannii_BAG2X1_2__.RAST.CDS.201, Bacillus_wiedmannii_BAG2X1_2__.RAST.CDS.5718, Bacillus_wiedmannii_BAG2X1_2__.RAST.CDS.5726, Bacillus_wiedmannii_BAG2X1_2__.RAST.CDS.1745, Bacillus_wiedmannii_BAG2X1_2__.RAST.CDS.5732, Bacillus_wiedmannii_BAG2X1_2__.RAST.CDS.5715, Bacillus_wiedmannii_BAG2X1_2__.RAST.CDS.1763, Bacillus_wiedmannii_BAG2X1_2__.RAST.CDS.1776, Bacillus_wiedmannii_BAG2X1_2__.RAST.CDS.5744, Bacillus_wiedmannii_BAG2X1_2__.RAST.CDS.5553, Bacillus_wiedmannii_BAG2X1_2__.RAST.CDS.1025, Bacillus_wiedmannii_BAG2X1_2__.RAST.CDS.5730, Bacillus_wiedmannii_BAG2X1_2__.RAST.CDS.1318, Bacillus_wiedmannii_BAG2X1_2__.RAST.CDS.1243, Bacillus_wiedmannii_BAG2X1_2__.RAST.CDS.63, Bacillus_wiedmannii_BAG2X1_2__.RAST.CDS.1737, Bacillus_wiedmannii_BAG2X1_2__.RAST.CDS.2520, Bacillus_wiedmannii_BAG2X1_2__.RAST.CDS.5755, Bacillus_wiedmannii_BAG2X1_2__.RAST.CDS.5735, Bacillus_wiedmannii_BAG2X1_2__.RAST.CDS.497, Bacillus_wiedmannii_BAG2X1_2__.RAST.CDS.918, Bacillus_wiedmannii_BAG2X1_2__.RAST.CDS.1795, Bacillus_wiedmannii_BAG2X1_2__.RAST.CDS.5728, Bacillus_wiedmannii_BAG2X1_2__.RAST.CDS.5733, Bacillus_wiedmannii_BAG2X1_2__.RAST.CDS.5750, Bacillus_wiedmannii_BAG2X1_2__.RAST.CDS.1762, Bacillus_wiedmannii_BAG2X1_2__.RAST.CDS.99, Bacillus_wiedmannii_BAG2X1_2__.RAST.CDS.1754, Bacillus_wiedmannii_BAG2X1_2__.RAST.CDS.100, Bacillus_wiedmannii_BAG2X1_2__.RAST.CDS.3671, Bacillus_wiedmannii_BAG2X1_2__.RAST.CDS.4385, Bacillus_wiedmannii_BAG2X1_2__.RAST.CDS.5716, Bacillus_wiedmannii_BAG2X1_2__.RAST.CDS.78, Bacillus_wiedmannii_BAG2X1_2__.RAST.CDS.1292, Bacillus_wiedmannii_BAG2X1_2__.RAST.CDS.1787, Bacillus_wiedmannii_BAG2X1_2__.RAST.CDS.5751